One subsystem of GCA_000012845.1 (dienerlab/2026_strain_course), a genome-scale metabolic model of an organism or community that the file does not name: 12 reactions and 3 genes.

reaction | equation | compartment | EC | gene rule | PMID
ATP:D-fructose 6-phosphotransferase | ATP + D-Fructose → H+ + ADP + D-fructose-6-phosphate | cytosol | 2.7.1.1, 2.7.1.2 | CP000140_1_3626 | -
D-glucose-6-phosphate aldose-ketose-isomerase | D-glucose-6-phosphate ⇌ D-fructose-6-phosphate | cytosol | 5.3.1.9 | CP000140_1_146 | -
beta-D-Glucose 6-phosphate ketol-isomerase | beta-D-Glucose 6-phosphate ⇌ D-fructose-6-phosphate | cytosol | 5.3.1.9 | CP000140_1_146 | -
alpha-D-Glucose 1-phosphate 1,6-phosphomutase | Glucose-1-phosphate ⇌ D-glucose-6-phosphate | cytosol | 5.4.2.2 | CP000140_1_2129 | -
alpha-D-Glucose 6-phosphate ketol-isomerase | D-glucose-6-phosphate ⇌ beta-D-Glucose 6-phosphate | cytosol | 5.3.1.9 | CP000140_1_146 | -
alpha-D-glucose 1,6-phosphomutase | Glucose-1-phosphate ⇌ beta-D-Glucose 6-phosphate | cytosol | 5.4.2.2 | CP000140_1_2129 | -
D-Ribose 1,5-phosphomutase | Ribose 1-phosphate ⇌ ribose-5-phosphate | cytosol | 5.4.2.2 | CP000140_1_2129 | -
alpha-D-Hexose 1-phosphate 1,6-phosphomutase | alpha-D-Hexose 1-phosphate ⇌ alpha-D-Hexose 6-phosphate | cytosol | 5.4.2.2 | CP000140_1_2129 | -
ATP:D-fructose 6-phosphotransferase | ATP + D-Fructose → H+ + ADP + 6-O-phosphonato-beta-D-fructofuranose | cytosol | 2.7.1.1, 2.7.1.2 | CP000140_1_3626 | -
alpha-D-Glucose 6-phosphate ketol-isomerase | 6-O-phosphonato-alpha-D-glucopyranose ⇌ 6-O-phosphonato-beta-D-fructofuranose | cytosol | 5.3.1.9 | CP000140_1_146 | -
D-Ribose 1,5-phosphomutase | Ribose 1-phosphate ⇌ alpha-D-Ribose 5-phosphate | cytosol | 5.4.2.2 | CP000140_1_2129 | -
ATP:D-fructose 6-phosphotransferase | ATP + FRUCTOSE → H+ + ADP + 6-O-phosphonato-beta-D-fructofuranose | cytosol | 2.7.1.1, 2.7.1.2 | CP000140_1_3626 | -

Genes: CP000140_1_3626, CP000140_1_146, CP000140_1_2129

Subsystem: sucrose degradation II (sucrose synthase)